# Styrene degradation - Acetobacter pasteurianus IFO 3283-03
KEGG pathway apf00643
Organism: Acetobacter pasteurianus IFO 3283-03 (Prokaryotes > Bacteria > Alphaproteobacteria > Acetobacter)
The steps and any description are KEGG's general ones. This genome's genes are matched to them by orthology.
Class: Metabolism > Xenobiotics biodegradation and metabolism

Reactions
  Lactoyl-CoA => (S)-Lactate. Lactoyl-CoA + Acetate <=> (S)-Lactate + Acetyl-CoA (R05508, EC 2.8.3.1). Catalysed by propionate CoA-transferase: APA03_05650.
  Phenylacetaldehyde => Phenylacetic acid. Phenylacetaldehyde + NAD+ + H2O <=> Phenylacetic acid + NADH + H+ (R02536, EC 1.2.1.39). Catalysed by phenylacetaldehyde dehydrogenase: APA03_22090.
  Phenylacetonitrile => Phenylacetic acid. Phenylacetonitrile + 2 H2O <=> Phenylacetic acid + Ammonia (R07855, EC 3.5.5.1). Catalysed by nitrilase: APA03_41660.
